One subsystem of mitoMAP (conservative Mouse-GEM GPR patch) (james-os/Metabolic-pipeline), a genome-scale metabolic model of Mus musculus: 10 reactions and 35 genes.

1. PDHm Pyruvate + CoA + NAD+ --> Acetyl-CoA + CO2 + NADH + H+, EC 1.2.1, 1.2.1.51, 1.2.4.1
   CoA + NAD + Pyruvate => Acetyl-CoA + CO2 + NADH  (mitochondrion)
   Genes: (Pdha1 and Pdhb and Dlat and Dld and Pdhx) or (ENSG00000131828 and ENSG00000168291 and ENSG00000150768 and ENSG00000091140)

2. CSm Acetyl-CoA + H2O + Oxaloacetate --> Citrate + CoA, EC 2.3.3.1, 2.3.3.16, 2.3.3.3
   Acetyl-CoA + H2O + Oxaloacetate => Citrate + CoA + H  (mitochondrion)
   Genes: Cs or ENSG00000062485

3. ACONTm Citrate -> Isocitrate, EC 4.2.1.3
   Citrate <=> Isocitrate  (mitochondrion)
   Genes: Aco2 or ENSG00000100412

4. ICDHxm Isocitrate + NAD(+) = 2-oxoglutarate + CO(2) + NADH, EC 1.1.1.286, 1.1.1.41
   Isocitrate + NAD => 2-Oxoglutarate + CO2 + NADH  (mitochondrion)
   Genes: (Idh3a and Idh3b and Idh3g) or (ENSG00000166411 and ENSG00000101365 and ENSG00000067829)
   Evidence: PMID 27049945

5. ICDHyrm Isocitrate + NADP(+) -> 2-oxoglutarate + CO(2) + NADPH
   Isocitrate + NADP <=> 2-Oxoglutarate + CO2 + NADPH  (mitochondrion)
   Genes: Idh2 or ENSG00000182054
   Evidence: PMID 27049945

6. AKGDm 2-Oxoglutarate + CoA + NAD+ --> Succinyl-CoA + CO2 + NADH + H+, EC 1.2.1.52, 1.2.4.2, 1.8.1.4
   2-Oxoglutarate + CoA + NAD => CO2 + NADH + Succinyl-CoA  (mitochondrion)
   Genes: (Ogdh and Dlst and Dld) or (ENSG00000105953 and ENSG00000119689 and ENSG00000091140)

7. SUCOAS1m GTP + Succinate + CoA --> GDP + Orthophosphate + Succinyl-CoA, EC 6.2.1.4
   CoA + GTP + Succinate <=> GDP + Orthophosphate + Succinyl-CoA  (mitochondrion)
   Genes: (Suclg1 and Suclg2 and Sucla2) or (ENSG00000163541 and ENSG00000172340)

8. SUCOASm ATP + Succinate + CoA --> ADP + Orthophosphate + Succinyl-CoA, EC 6.2.1.5
   ATP + CoA + Succinate <=> ADP + Orthophosphate + Succinyl-CoA  (mitochondrion)
   Genes: ((Sucla2 or ENSG00000136143) or Suclg1) or Suclg2

9. FUMm Fumarate + H2O --> (S)-Malate, EC 4.2.1.2
   Fumarate + H2O <=> (S)-Malate  (mitochondrion)
   Genes: Fh1 or ENSG00000091483

10. MDHm (S)-Malate + NAD+ --> Oxaloacetate + NADH + H+, EC 1.1.1.299, 1.1.1.37
   (S)-Malate + NAD <=> H + NADH + Oxaloacetate  (mitochondrion)
   Genes: Mdh2 or ENSG00000146701

Subsystem: TCA cycle